Pathway: Cyanoamino acid metabolism - Hydrogenophaga sp. ANAO-22
KEGG pathway hyda00460
Organism: Hydrogenophaga sp. ANAO-22 (Prokaryotes > Bacteria > Betaproteobacteria > Hydrogenophaga)
Derived from the reference map by orthology, which does not show that the pathway is active here.
Class: Metabolism > Metabolism of other amino acids

[Reactions]
Formamide => Ammonia. Formamide + H2O <=> Formate + Ammonia (R00524, EC 3.5.1.49). Catalysed by formamidase: fmdA (ABSY19_17410).
alpha-Aminopropiononitrile => Alanine. alpha-Aminopropiononitrile + 2 H2O <=> Alanine + Ammonia (R03542, EC 3.5.5.1). Catalysed by nitrilase: ABSY19_19050.
gamma-Amino-gamma-cyanobutanoate => Glutamate. gamma-Amino-gamma-cyanobutanoate + 2 H2O <=> Glutamate + Ammonia (R01887, EC 3.5.5.1). Catalysed by nitrilase: ABSY19_19050.
L-Asparagine => L-Aspartate. L-Asparagine + H2O <=> L-Aspartate + Ammonia (R00485, EC 3.5.1.1). Catalysed by L-asparaginase: ABSY19_27720.
3-Cyano-L-alanine => gamma-Glutamyl-beta-cyanoalanine. 3-Cyano-L-alanine + L-Glutamate <=> gamma-Glutamyl-beta-cyanoalanine + H2O (R03970, EC 2.3.2.2). Catalysed by gamma-glutamyltranspeptidase / glutathione hydrolase: ABSY19_02970, ABSY19_24735.
3-Aminopropiononitrile => gamma-Glutamyl-beta-aminopropiononitrile. 3-Aminopropiononitrile + L-Glutamate <=> gamma-Glutamyl-beta-aminopropiononitrile + H2O (R03971, EC 2.3.2.2). Catalysed by gamma-glutamyltranspeptidase / glutathione hydrolase: ABSY19_02970, ABSY19_24735.
Glycine <=> L-Serine. 5,10-Methylenetetrahydrofolate + Glycine + H2O <=> Tetrahydrofolate + L-Serine (R00945, EC 2.1.2.1). Catalysed by glycine hydroxymethyltransferase: glyA (ABSY19_02795).
